Path2Models BMID000000141650: Streptomycin biosynthesis
Organism: Cyanothece sp. (strain PCC 8801)
8 reactions and 21 genes.
The model assigns no subsystems; reactions are grouped by the KEGG pathway of their KEGG reaction, so a group may be only a fragment of its pathway. Arrows are two-way because the pipeline did not curate directions.

1. ATP:D-glucose 6-phosphotransferase, EC 2.7.1.1, 2.7.1.2
   H(+) + beta-D-glucose 6-phosphate(2-) + ADP <=> ATP + D-glucopyranose  (intracellular)
   Genes: PCC8801_2738 or PCC8801_3649
   KEGG R00299

2. dTDP-6-deoxy-L-talose:NADP+ 4-oxidoreductase, EC 1.1.1.133, 1.1.1.134
   H(+) + dTDP-4-dehydro-6-deoxy-L-mannose(2-) + NADPH <=> NADP(+) + dTDP-6-deoxy-beta-L-mannose  (intracellular)
   Genes: PCC8801_0094 or PCC8801_0478 or MetaCyc_GHLK_94_MONOMER or MetaCyc_GHLK_482_MONOMER
   KEGG R02776, R02777

3. dTDP-4-dehydro-6-deoxy-D-glucose 3,5-epimerase, EC 5.1.3.13
   dTDP-4-dehydro-6-deoxy-L-mannose(2-) <=> dTDP-4-dehydro-6-deoxy-alpha-D-glucose  (intracellular)
   Genes: PCC8801_2417 or PCC8801_3332 or MetaCyc_GHLK_2441_MONOMER or MetaCyc_GHLK_3371_MONOMER
   KEGG R06514

4. dTDPglucose 4,6-hydro-lyase, EC 4.2.1.46
   H2O + dTDP-4-dehydro-6-deoxy-alpha-D-glucose <=> dTDP-alpha-D-glucose  (intracellular)
   Genes: PCC8801_0481 or PCC8801_0893 or MetaCyc_GHLK_485_MONOMER
   KEGG R06513

5. dTTP:alpha-D-glucose-1-phosphate thymidylyltransferase, EC 2.7.7.24, 2.7.7.33
   H(+) + diphosphate(3-) + dTDP-alpha-D-glucose <=> H(+) + dTTP(3-) + alpha-D-glucose 1-phosphate(2-)  (intracellular)
   Genes: PCC8801_0480 or MetaCyc_GHLK_484_MONOMER
   KEGG R02328

6. alpha-D-Glucose 1-phosphate 1,6-phosphomutase, EC 5.4.2.2, 5.4.2.5
   beta-D-glucose 6-phosphate(2-) <=> alpha-D-glucose 1-phosphate(2-)  (intracellular)
   Genes: PCC8801_3290
   KEGG R08639

7. 1D-myo-inositol-3-phosphate lyase (isomerizing), EC 5.5.1.4
   beta-D-glucose 6-phosphate(2-) <=> 1D-myo-inositol 3-phosphate(2-)  (intracellular)
   KEGG R07324

8. 1D-myo-Inositol 3-phosphate phosphohydrolase, EC 3.1.3.25
   H2O + 1D-myo-inositol 3-phosphate(2-) <=> myo-inositol + phosphate  (intracellular)
   Genes: PCC8801_0538 or PCC8801_3995 or MetaCyc_GHLK_584_MONOMER or MetaCyc_GHLK_1480_MONOMER or MetaCyc_GHLK_3721_MONOMER
   KEGG R01187

Genes: PCC8801_2738, PCC8801_3649, PCC8801_0538, PCC8801_3995, MetaCyc_GHLK_584_MONOMER, MetaCyc_GHLK_1480_MONOMER, MetaCyc_GHLK_3721_MONOMER, PCC8801_0094, PCC8801_0478, MetaCyc_GHLK_94_MONOMER, MetaCyc_GHLK_482_MONOMER, PCC8801_2417, PCC8801_3332, MetaCyc_GHLK_2441_MONOMER, MetaCyc_GHLK_3371_MONOMER, PCC8801_0481, PCC8801_0893, MetaCyc_GHLK_485_MONOMER, PCC8801_0480, MetaCyc_GHLK_484_MONOMER, PCC8801_3290